One subsystem of Burkholderia.gladioli_15_model (LanCong07/maize), a genome-scale metabolic model of Burkholderia gladioli: 6 reactions and 1 gene.
The model file names no subsystems; reactions are grouped by the subsystem or pathway that their identifiers have in BiGG, VMH, KEGG or MetaCyc, so a group may be only a fragment of its pathway.

1. 3-hydroxyisobutyryl-CoA hydrolase, EC 3.1.2.4
   (S)-3-Hydroxyisobutyryl-CoA + H2O -> 3-Hydroxy-2-methylpropanoate + CoA + H+  (cytosol)

2. 3-hydroxyisobutyrate dehydrogenase, EC 1.1.1.35
   3-Hydroxy-2-methylpropanoate + NAD+ -> H+ + (S)-Methylmalonate semialdehyde + NADH  (cytosol)

3. Acyl CoA dehydrogenase  isobutyryl CoA, EC 1.3.99.2
   2 Isobutyryl-CoA + O2 -> 2 2-Methylprop-2-enoyl-CoA + 2 H2O  (cytosol)

4. Isoleucine transaminase, EC 2.6.1.42
   2-Oxoglutarate + L-Isoleucine <-> (S)-3-Methyl-2-oxopentanoate + L-Glutamate  (cytosol)

5. L leucine dehydrogenase, EC 1.4.1.9
   H2O + L-Leucine + NAD+ <-> 4-Methyl-2-oxopentanoate + H+ + NADH + Ammonium  (cytosol)

6. MB2CFO
   FAD + 2-methylbutanoyl-CoA -> Trans-2-Methylbut-2-enoyl-CoA + FADH2 + 4 H+  (cytosol)
   Genes: bin1_SPAdes_re_assembly_contigs_fa_74

Subsystem: Valine, leucine, and isoleucine metabolism